One subsystem of iHN637 (SBRG/bigg_models_data), a genome-scale metabolic model of an organism or community that the file does not name: 55 reactions and 11 genes.

1. diacylglycerol kinase (n-C12:0)
   1,2-Diacyl-sn-glycerol (didodecanoyl, n-C12:0) + ATP → ADP + H+ + 1,2-didodecanoyl-sn-glycerol 3-phosphate  (cytosol)
   Genes: CLJU_c08090

2. CDP-diacylglycerol synthetase (n-C12:0), EC 2.7.7.41
   CTP + H+ + 1,2-didodecanoyl-sn-glycerol 3-phosphate → CDP-1,2-didodecanoylglycerol + Diphosphate  (cytosol)
   Genes: CLJU_c13170

3. Phosphatidylglycerol synthase (n-C12:0), EC 2.7.8.5
   CDP-1,2-didodecanoylglycerol + Glycerol 3-phosphate → CMP + H+ + Phosphatidylglycerophosphate (didodecanoyl, n-C12:0)  (cytosol)
   Genes: CLJU_c13270

4. phosphatidylglycerol phosphate phosphatase (n-C14:0), EC 3.1.3.27
   H2O + Phosphatidylglycerophosphate (didodecanoyl, n-C12:0) → Phosphatidylglycerol (didodecanoyl, n-C12:0) + Phosphate  (cytosol)

5. cardiolipin synthase (n-C12:0)
   2 Phosphatidylglycerol (didodecanoyl, n-C12:0) ⇌ cardiolipin (tetradodecanoyl, n-C12:0) + Glycerol  (cytosol)
   Genes: CLJU_c29040 or CLJU_c08890

6. cardiolipin synthase (n-C14:0)
   2 Phosphatidylglycerol (ditetradecanoyl, n-C14:0) ⇌ cardiolipin (tetratetradecanoyl, n-C14:0) + Glycerol  (cytosol)
   Genes: CLJU_c29040 or CLJU_c08890

7. cardiolipin synthase (n-C16:0)
   2 Phosphatidylglycerol (dihexadecanoyl, n-C16:0) ⇌ cardiolipin (tetrahexadecanoyl, n-C16:0) + Glycerol  (cytosol)
   Genes: CLJU_c29040 or CLJU_c08890

8. cardiolipin synthase (n-C16:1)
   2 Phosphatidylglycerol (dihexadec-9-enoyl, n-C16:1) ⇌ cardiolipin (tetrahexadec-9-enoyl, n-C16:1) + Glycerol  (cytosol)
   Genes: CLJU_c29040 or CLJU_c08890

9. cardiolipin synthase (n-C18:0)
   2 Phosphatidylglycerol (dioctadecanoyl, n-C18:0) ⇌ cardiolipin (tetraoctadecanoyl, n-C18:0) + Glycerol  (cytosol)
   Genes: CLJU_c29040 or CLJU_c08890

10. cardiolipin synthase (n-C18:1)
   2 Phosphatidylglycerol (dioctadec-11-enoyl, n-C18:1) ⇌ cardiolipin (tetraoctadec-11-enoyl, n-C18:1) + Glycerol  (cytosol)
   Genes: CLJU_c08890 or CLJU_c29040

11. Phosphatidylserine syntase (n-C12:0), EC 2.7.8.8
   CDP-1,2-didodecanoylglycerol + L-Serine → CMP + H+ + phosphatidylserine (didodecanoyl, n-C12:0)  (cytosol)
   Genes: CLJU_c02910

12. Phosphatidylserine decarboxylase (n-C12:0), EC 4.1.1.65
   H+ + phosphatidylserine (didodecanoyl, n-C12:0) → CO2 + phosphatidylethanolamine (didodecanoyl, n-C12:0)  (cytosol)
   Genes: CLJU_c00710

13. diacylglycerol kinase (n-C14:0)
   1,2-Diacyl-sn-glycerol (ditetradecanoyl, n-C14:0) + ATP → ADP + H+ + 1,2-ditetradecanoyl-sn-glycerol 3-phosphate  (cytosol)
   Genes: CLJU_c08090

14. CDP-diacylglycerol synthetase (n-C14:0), EC 2.7.7.41
   CTP + H+ + 1,2-ditetradecanoyl-sn-glycerol 3-phosphate → CDP-1,2-ditetradecanoylglycerol + Diphosphate  (cytosol)
   Genes: CLJU_c13170

15. Phosphatidylglycerol synthase (n-C14:0)
   CDP-1,2-ditetradecanoylglycerol + Glycerol 3-phosphate → CMP + H+ + Phosphatidylglycerophosphate (ditetradecanoyl, n-C14:0)  (cytosol)
   Genes: CLJU_c13270

16. phosphatidylglycerol phosphate phosphatase (n-C14:0)
   H2O + Phosphatidylglycerophosphate (ditetradecanoyl, n-C14:0) → Phosphatidylglycerol (ditetradecanoyl, n-C14:0) + Phosphate  (cytosol)

17. Phosphatidylserine syntase (n-C14:0)
   CDP-1,2-ditetradecanoylglycerol + L-Serine → CMP + H+ + phosphatidylserine (ditetradecanoyl, n-C14:0)  (cytosol)
   Genes: CLJU_c02910

18. Phosphatidylserine decarboxylase (n-C14:0)
   H+ + phosphatidylserine (ditetradecanoyl, n-C14:0) → CO2 + phosphatidylethanolamine (ditetradecanoyl, n-C14:0)  (cytosol)
   Genes: CLJU_c00710

19. diacylglycerol kinase (n-C16:0), EC 2.7.1.107
   1,2-Diacyl-sn-glycerol (dihexadecanoyl, n-C16:0) + ATP → ADP + H+ + 1,2-dihexadecanoyl-sn-glycerol 3-phosphate  (cytosol)
   Genes: CLJU_c08090

20. CDP-diacylglycerol synthetase (n-C16:0), EC 2.7.7.41
   CTP + H+ + 1,2-dihexadecanoyl-sn-glycerol 3-phosphate → CDP-1,2-dihexadecanoylglycerol + Diphosphate  (cytosol)
   Genes: CLJU_c13170

21. Phosphatidylglycerol synthase (n-C16:0), EC 2.7.8.5
   CDP-1,2-dihexadecanoylglycerol + Glycerol 3-phosphate → CMP + H+ + Phosphatidylglycerophosphate (dihexadecanoyl, n-C16:0)  (cytosol)
   Genes: CLJU_c13270

22. phosphatidylglycerol phosphate phosphatase (n-C16:0), EC 3.1.3.27
   H2O + Phosphatidylglycerophosphate (dihexadecanoyl, n-C16:0) → Phosphatidylglycerol (dihexadecanoyl, n-C16:0) + Phosphate  (cytosol)

23. Phosphatidylserine syntase (n-C16:0), EC 2.7.8.8
   CDP-1,2-dihexadecanoylglycerol + L-Serine → CMP + H+ + phosphatidylserine (dihexadecanoyl, n-C16:0)  (cytosol)
   Genes: CLJU_c02910

24. Phosphatidylserine decarboxylase (n-C16:0), EC 4.1.1.65
   H+ + phosphatidylserine (dihexadecanoyl, n-C16:0) → CO2 + phosphatidylethanolamine (dihexadecanoyl, n-C16:0)  (cytosol)
   Genes: CLJU_c00710

25. diacylglycerol kinase (n-C16:1)
   1,2-Diacyl-sn-glycerol (dihexadec-9-enoyl, n-C16:1) + ATP → ADP + H+ + 1,2-dihexadec-9-enoyl-sn-glycerol 3-phosphate  (cytosol)
   Genes: CLJU_c08090

26. CDP-diacylglycerol synthetase (n-C16:1), EC 2.7.7.41
   CTP + H+ + 1,2-dihexadec-9-enoyl-sn-glycerol 3-phosphate → CDP-1,2-dihexadec-9-enoylglycerol + Diphosphate  (cytosol)
   Genes: CLJU_c13170

27. Phosphatidylglycerol synthase (n-C16:1), EC 2.7.8.5
   CDP-1,2-dihexadec-9-enoylglycerol + Glycerol 3-phosphate → CMP + H+ + Phosphatidylglycerophosphate (dihexadec-9-enoyl, n-C16:1)  (cytosol)
   Genes: CLJU_c13270

28. phosphatidylglycerol phosphate phosphatase (n-C16:1), EC 3.1.3.27
   H2O + Phosphatidylglycerophosphate (dihexadec-9-enoyl, n-C16:1) → Phosphatidylglycerol (dihexadec-9-enoyl, n-C16:1) + Phosphate  (cytosol)

29. Phosphatidylserine syntase (n-C16:1), EC 2.7.8.8
   CDP-1,2-dihexadec-9-enoylglycerol + L-Serine → CMP + H+ + phosphatidylserine (dihexadec-9-enoyl, n-C16:1)  (cytosol)
   Genes: CLJU_c02910

30. Phosphatidylserine decarboxylase (n-C16:1), EC 4.1.1.65
   H+ + phosphatidylserine (dihexadec-9-enoyl, n-C16:1) → CO2 + phosphatidylethanolamine (dihexadec-9enoyl, n-C16:1)  (cytosol)
   Genes: CLJU_c00710

31. diacylglycerol kinase (n-C18:0)
   1,2-Diacyl-sn-glycerol (dioctadecanoyl, n-C18:0) + ATP → ADP + H+ + 1,2-dioctadecanoyl-sn-glycerol 3-phosphate  (cytosol)
   Genes: CLJU_c08090

32. CDP-diacylglycerol synthetase (n-C18:0), EC 2.7.7.41
   CTP + H+ + 1,2-dioctadecanoyl-sn-glycerol 3-phosphate → CDP-1,2-dioctadecanoylglycerol + Diphosphate  (cytosol)
   Genes: CLJU_c13170

33. Phosphatidylglycerol synthase (n-C18:0), EC 2.7.8.5
   CDP-1,2-dioctadecanoylglycerol + Glycerol 3-phosphate → CMP + H+ + Phosphatidylglycerophosphate (dioctadecanoyl, n-C18:0)  (cytosol)
   Genes: CLJU_c13270

34. phosphatidylglycerol phosphate phosphatase (n-C18:0), EC 3.1.3.27
   H2O + Phosphatidylglycerophosphate (dioctadecanoyl, n-C18:0) → Phosphatidylglycerol (dioctadecanoyl, n-C18:0) + Phosphate  (cytosol)

35. Phosphatidylserine syntase (n-C18:0), EC 2.7.8.8
   CDP-1,2-dioctadecanoylglycerol + L-Serine → CMP + H+ + phosphatidylserine (dioctadecanoyl, n-C18:0)  (cytosol)
   Genes: CLJU_c02910

36. Phosphatidylserine decarboxylase (n-C18:0), EC 4.1.1.65
   H+ + phosphatidylserine (dioctadecanoyl, n-C18:0) → CO2 + phosphatidylethanolamine (dioctadecanoyl, n-C18:0)  (cytosol)
   Genes: CLJU_c00710

37. diacylglycerol kinase (n-C18:1)
   1,2-Diacyl-sn-glycerol (dioctadec-11-enoyl, n-C18:1) + ATP → ADP + H+ + 1,2-dioctadec-11-enoyl-sn-glycerol 3-phosphate  (cytosol)
   Genes: CLJU_c08090

38. CDP-diacylglycerol synthetase (n-C18:1), EC 2.7.7.41
   CTP + H+ + 1,2-dioctadec-11-enoyl-sn-glycerol 3-phosphate → CDP-1,2-dioctadec-11-enoylglycerol + Diphosphate  (cytosol)
   Genes: CLJU_c13170

39. Phosphatidylglycerol synthase (n-C18:1), EC 2.7.8.5
   CDP-1,2-dioctadec-11-enoylglycerol + Glycerol 3-phosphate → CMP + H+ + Phosphatidylglycerophosphate (dioctadec-11-enoyl, n-C18:1)  (cytosol)
   Genes: CLJU_c13270

40. phosphatidylglycerol phosphate phosphatase (n-C18:1), EC 3.1.3.27
   H2O + Phosphatidylglycerophosphate (dioctadec-11-enoyl, n-C18:1) → Phosphatidylglycerol (dioctadec-11-enoyl, n-C18:1) + Phosphate  (cytosol)

41. Phosphatidylserine syntase (n-C18:1), EC 2.7.8.8
   CDP-1,2-dioctadec-11-enoylglycerol + L-Serine → CMP + H+ + phosphatidylserine (dioctadec-11-enoyl, n-C18:1)  (cytosol)
   Genes: CLJU_c02910

42. Phosphatidylserine decarboxylase (n-C18:1), EC 4.1.1.65
   H+ + phosphatidylserine (dioctadec-11-enoyl, n-C18:1) → CO2 + phosphatidylethanolamine (dioctadec-11-enoyl, n-C18:1)  (cytosol)
   Genes: CLJU_c00710

43. glycerol-3-phosphate acyltransferase (C12:0), EC 2.3.1.15
   Dodecanoyl-ACP (n-C12:0ACP) + Glycerol 3-phosphate → 1-dodecanoyl-sn-glycerol 3-phosphate + acyl carrier protein  (cytosol)
   Genes: CLJU_c12810

44. 1-tetradecanoyl-sn-glycerol 3-phosphate O-acyltransferase (n-C12:0), EC 2.3.1.51
   1-dodecanoyl-sn-glycerol 3-phosphate + Dodecanoyl-ACP (n-C12:0ACP) → acyl carrier protein + 1,2-didodecanoyl-sn-glycerol 3-phosphate  (cytosol)
   Genes: CLJU_c39280 or CLJU_c06600

45. glycerol-3-phosphate acyltransferase (C14:0), EC 2.3.1.15
   Glycerol 3-phosphate + Myristoyl-ACP (n-C14:0ACP) → 1-tetradecanoyl-sn-glycerol 3-phosphate + acyl carrier protein  (cytosol)
   Genes: CLJU_c12810

46. 1-tetradecanoyl-sn-glycerol 3-phosphate O-acyltransferase (n-C14:0), EC 2.3.1.51
   1-tetradecanoyl-sn-glycerol 3-phosphate + Myristoyl-ACP (n-C14:0ACP) → acyl carrier protein + 1,2-ditetradecanoyl-sn-glycerol 3-phosphate  (cytosol)
   Genes: CLJU_c39280 or CLJU_c06600

47. glycerol-3-phosphate acyltransferase (C16:0), EC 2.3.1.15
   Glycerol 3-phosphate + Palmitoyl-ACP (n-C16:0ACP) → 1-hexadecanoyl-sn-glycerol 3-phosphate + acyl carrier protein  (cytosol)
   Genes: CLJU_c12810

48. 1-hexadecanoyl-sn-glycerol 3-phosphate O-acyltransferase (n-C16:0), EC 2.3.1.51
   1-hexadecanoyl-sn-glycerol 3-phosphate + Palmitoyl-ACP (n-C16:0ACP) → acyl carrier protein + 1,2-dihexadecanoyl-sn-glycerol 3-phosphate  (cytosol)
   Genes: CLJU_c39280 or CLJU_c06600

49. glycerol-3-phosphate acyltransferase (C16:1), EC 2.3.1.15
   Glycerol 3-phosphate + cis-hexadec-9-enoyl-[acyl-carrier protein] (n-C16:1) → 1-hexadec-9-enoyl-sn-glycerol 3-phosphate + acyl carrier protein  (cytosol)
   Genes: CLJU_c12810

50. 1-hexadec-7-enoyl-sn-glycerol 3-phosphate O-acyltransferase (n-C16:1), EC 2.3.1.51
   1-hexadec-9-enoyl-sn-glycerol 3-phosphate + cis-hexadec-9-enoyl-[acyl-carrier protein] (n-C16:1) → acyl carrier protein + 1,2-dihexadec-9-enoyl-sn-glycerol 3-phosphate  (cytosol)
   Genes: CLJU_c06600 or CLJU_c39280

51. glycerol-3-phosphate acyltransferase (C18:0), EC 2.3.1.15
   Glycerol 3-phosphate + Octadecanoyl-ACP (n-C18:0ACP) → 1-octadecanoyl-sn-glycerol 3-phosphate + acyl carrier protein  (cytosol)
   Genes: CLJU_c12810

52. 1-octadecanoyl-sn-glycerol 3-phosphate O-acyltransferase (n-C18:0), EC 2.3.1.51
   1-octadecanoyl-sn-glycerol 3-phosphate + Octadecanoyl-ACP (n-C18:0ACP) → acyl carrier protein + 1,2-dioctadecanoyl-sn-glycerol 3-phosphate  (cytosol)
   Genes: CLJU_c06600 or CLJU_c39280

53. glycerol-3-phosphate acyltransferase (C18:1), EC 2.3.1.15
   Glycerol 3-phosphate + cis-octadec-11-enoyl-[acyl-carrier protein] (n-C18:1) → 1-octadec-11-enoyl-sn-glycerol 3-phosphate + acyl carrier protein  (cytosol)
   Genes: CLJU_c12810

54. 1-octadec-7-enoyl-sn-glycerol 3-phosphate O-acyltransferase (n-C18:1), EC 2.3.1.51
   1-octadec-11-enoyl-sn-glycerol 3-phosphate + cis-octadec-11-enoyl-[acyl-carrier protein] (n-C18:1) → acyl carrier protein + 1,2-dioctadec-11-enoyl-sn-glycerol 3-phosphate  (cytosol)
   Genes: CLJU_c06600 or CLJU_c39280

55. glycerol-3-phosphate dehydrogenase (NADP), EC 1.1.1.94
   Glycerol 3-phosphate + NADP+ ⇌ Dihydroxyacetone phosphate + H+ + NADPH  (cytosol)
   Genes: CLJU_c12480

Subsystem: Glycerophospholipid Metabolism